Path2Models BMID000000140617: Alanine, aspartate and glutamate metabolism
Organism: Mycoplasma bovis (strain Hubei-1)
6 reactions and 2 genes.
The model assigns no subsystems; reactions are grouped by the KEGG pathway of their KEGG reaction, so a group may be only a fragment of its pathway. Arrows are two-way because the pipeline did not curate directions.

1. N6-(1,2-dicarboxyethyl)AMP AMP-lyase (fumarate-forming), EC 4.3.2.2
   AMP + fumarate(2-) <=> N(6)-(1,2-dicarboxylatoethyl)-AMP(4-)  (intracellular)
   KEGG R01083

2. IMP:L-aspartate ligase (GDP-forming), EC 6.3.4.4
   H(+) + IMP(2-) + L-aspartate(1-) + GTP <=> 2 H(+) + GDP(2-) + N(6)-(1,2-dicarboxylatoethyl)-AMP(4-) + phosphate  (intracellular)
   KEGG R01135

3. L-Glutamine amidohydrolase, EC 1.4.1.13, 1.4.7.1, 3.5.1.2, 3.5.1.38, 4.3.3.6, 6.3.5.4, 6.3.5.5
   H2O + L-glutamine zwitterion <=> NH4(+) + L-glutamate  (intracellular)
   Genes: MetaCyc_GHJX_68_MONOMER
   KEGG R00256

4. L-aspartate:L-glutamine amido-ligase (AMP-forming), EC 6.3.5.4
   H2O + ATP + L-glutamine zwitterion + L-aspartate(1-) <=> H(+) + diphosphate(3-) + AMP + L-asparagine zwitterion + L-glutamate  (intracellular)
   Genes: MMB_0065 or MetaCyc_GHJX_68_MONOMER
   KEGG R00578

5. L-aspartate:ammonia ligase (AMP-forming), EC 6.3.1.1, 6.3.5.4
   H(+) + diphosphate(3-) + AMP + L-asparagine zwitterion <=> NH4(+) + ATP + L-aspartate(1-)  (intracellular)
   Genes: MMB_0065 or MetaCyc_GHJX_68_MONOMER
   KEGG R00483

6. L-Asparagine amidohydrolase, EC 3.5.1.1, 3.5.1.38, 3.5.5.4
   NH4(+) + L-aspartate(1-) <=> L-asparagine zwitterion + H2O  (intracellular)
   Genes: MMB_0065
   KEGG R00485